One subsystem of Path2Models BMID000000141385, a genome-scale metabolic model of Campylobacter fetus subsp. fetus (strain 82-40): 1 reaction and 1 gene.
The model assigns no subsystems; reactions are grouped by the KEGG pathway of their KEGG reaction, so a group may be only a fragment of its pathway. Arrows are two-way because the pipeline did not curate directions.

- H(+) + NADH(2-) + 4-Fluorocatechol <=> 4-Fluorocyclohexadiene-cis,cis-1,2-diol + NAD(+) in the intracellular. R08105 (EC 1.3.1.-), encoded by CFF8240_1666.

Subsystem: Fluorobenzoate degradation